ADP-L-glycero-beta-D-manno-heptose Biosynthesis (SMP0501549)

Organism: Escherichia coli E24377A
Category: Metabolite Pathway / Metabolic

Description
ADP-L-glycero-β-D-manno-heptose is a precursor for the inner core lipopolysaccharide (LPS), which is the outer membrane of Gram-negative bacteria. LPS is consisted of lipid A, a core oligosaccharide, and an O-specific polysaccharide (O antigen). This biosynthesis pathway starts with catalyzation of D-sedoheptulose 7-phosphate that produced from pentose phosphate pathway to form D-glycero-D-manno-heptose 7-phosphate by lysophospholipid acyltransferase. D-glycero-D-manno-heptose 7-phosphate later undergoes catalyze to form D-glycero-β-D-manno-heptose 1,7-bisphosphate by fused heptose 7-phosphate kinase (also known as heptose 1-phosphate adenyltransferase) that powered by ATP. D-glycero-β-D-manno-heptose 1,7-bisphosphate will go through hydrolysis by D,D-heptose 1,7-bisphosphate phosphatase to form D-glycero-β-D-manno-heptose 1-phosphate and a phosphate. D-glycero-β-D-manno-heptose 1-phosphate will form ADP-D-Glycero-D-manno-heptose and diphosphate, and eventually ADP-D-Glycero-D-manno-heptose will be biotransformed to ADP-L-glycero-β-D-manno-heptose as the end product of this pathway by ADP-L-glycero-D-mannoheptose-6-epimerase.

References
PMID 16243729, PMID 14702039, PMID 15489334, PMID 10629197, PMID 9278503, PMID 16738553, PMID 11751812, PMID 2198271, PMID 1861974, PMID 8041620